Steroid hormone biosynthesis in Haemophilus parainfluenzae (metagenomic species pangenome msp_0881)
Subsystem of Gut microbiome atlas model msp_0881, a genome-scale metabolic model of Haemophilus parainfluenzae (metagenomic species pangenome msp_0881). It holds 7 reactions.
The model file names no subsystems; reactions are grouped by the subsystem or pathway that their identifiers have in BiGG, VMH, KEGG or MetaCyc, so a group may be only a fragment of its pathway.

1. Testosterone:NAD+ oxidoreductase, EC 1.1.1.51, 1.1.1.63, 1.1.1.239
   NADH + H+ + Androstenedione -> NAD + Testosterone  (cytosol)

2. Estradiol-17beta:NAD+ 17-oxidoreductase, EC 1.1.1.51, 1.1.1.62
   NADH + H+ + Estrone -> NAD + Estradiol  (cytosol)

3. Estradiol-17beta:NADP+ 17-oxidoreductase, EC 1.1.1.51, 1.1.1.62
   NADPH + H+ + Estrone -> NADP + Estradiol  (cytosol)

4. Estriol:NAD+ 17-oxidoreductase, EC 1.1.1.62
   NADH + H+ + 16alpha-Hydroxyestrone -> NAD + Estriol  (cytosol)

5. Estriol:NADP+ 17-oxidoreductase, EC 1.1.1.62
   NADP + Estriol <-> NADPH + H+ + 16alpha-Hydroxyestrone  (cytosol)

6. 11beta,17beta-dihydroxy-4-androsten-3-one:NAD+ 17-oxidoreductase, EC 1.1.1.62
   NADH + H+ + 4-Androsten-11beta-ol-3,17-dione -> NAD + 11beta-Hydroxytestosterone  (cytosol)

7. 11beta,17beta-dihydroxy-4-androsten-3-one:NADP+ 17-oxidoreductase, EC 1.1.1.62
   NADP + 11beta-Hydroxytestosterone <-> NADPH + H+ + 4-Androsten-11beta-ol-3,17-dione  (cytosol)